Pathway: Selenocompound metabolism - Campylobacter jejuni subsp. jejuni 00-6200
KEGG pathway cjw00450
Organism: Campylobacter jejuni subsp. jejuni 00-6200 (Prokaryotes > Bacteria > Campylobacterota > Campylobacter)
Genes are placed on KEGG's reference pathway by orthology. The organism may not use every step.
Class: Metabolism > Metabolism of other amino acids

## Reactions
  Hydrogen selenide => Selenophosphoric acid. ATP + Hydrogen selenide + H2O <=> AMP + Selenophosphoric acid + Orthophosphate (R03595, EC 2.7.9.3). Catalysed by selenide, water dikinase: PJ18_07640.
  L-Seryl-tRNA(Sec) + Selenophosphoric acid => L-Selenocysteinyl-tRNA(Sec). L-Seryl-tRNA(Sec) + Selenophosphoric acid <=> L-Selenocysteinyl-tRNA(Sec) + Orthophosphate (R08219, EC 2.9.1.1). Catalysed by L-seryl-tRNA(Ser) seleniumtransferase: PJ18_07065.
  Selenate => Adenylyl selenate. ATP + Selenate <=> Diphosphate + Adenylyl selenate (R04929, EC 2.7.7.4). Catalysed by sulfate adenylyltransferase: PJ18_08130.
  L-Selenocystathionine => Selenohomocysteine. L-Selenocystathionine + H2O <=> Selenohomocysteine + Ammonia + Pyruvate (R04941, EC 4.4.1.13). Catalysed by cysteine-S-conjugate beta-lyase: PJ18_07125.
  Selenohomocysteine => L-Selenomethionine. Selenohomocysteine + 5-Methyltetrahydropteroyltri-L-glutamate <=> L-Selenomethionine + Tetrahydropteroyltri-L-glutamate (R09365, EC 2.1.1.14). Catalysed by 5-methyltetrahydropteroyltriglutamate--homocysteine methyltransferase: PJ18_05935.
  L-Selenomethionine => Selenomethionyl-tRNA(Met). ATP + L-Selenomethionine + tRNA(Met) <=> AMP + Diphosphate + Selenomethionyl-tRNA(Met) (R04773, EC 6.1.1.10). Catalysed by methionyl-tRNA synthetase: PJ18_04130.
  Selenite => Hydrogen selenide. Hydrogen selenide + 3 NADP+ + 3 H2O <=> Selenite + 3 NADPH + 5 H+ (R03596, EC 1.8.1.9). Catalysed by thioredoxin reductase (NADPH): PJ18_01250, PJ18_02780.
  Methylselenic acid => Methaneselenol. 2 NADPH + 2 H+ + Methylselenic acid <=> 2 NADP+ + 2 H2O + Methaneselenol (R09372, EC 1.8.1.9). Catalysed by thioredoxin reductase (NADPH): PJ18_01250, PJ18_02780.
